One subsystem of AGORA 1.03 Fusobacterium gonidiaformans 3-1-5R, a genome-scale metabolic model of Fusobacterium gonidiaformans 3-1-5R: 21 reactions and 6 genes.

reaction | equation | compartment | EC | gene rule | PMID
2-hydroxyglutarate dehydrogenase | 2-Oxoglutarate + H+ + NADH <-> 2-hydroxyglutarate + NAD+ | cytosol | - | - | -
(E)-Glutaconate CoA-transferase (2-hydroxyglutarate) | 2-hydroxyglutarate + Acetyl-CoA + H+ <-> 2-hydroxyglutaryl-CoA + acetate | cytosol | - | - | -
2-hydroxyglutaryl-CoA dehydratase | 2-hydroxyglutaryl-CoA -> Glutaconoyl-CoA + H2O | cytosol | - | - | -
Glutaconyl-CoA decarboxylase | Glutaconoyl-CoA [cytosol] + Sodium [cytosol] -> crotonoyl-CoA(4-) [cytosol] + CO2 [cytosol] + Sodium [extracellular space] | several | - | - | -
Vinylacetyl-CoA delta3-delta2-isomerase | 3-Butenoyl-CoA <-> crotonoyl-CoA(4-) | cytosol | - | 469605.3.peg.1698 | -
acyl-CoA dehydrogenase (butanoyl-CoA) | crotonoyl-CoA(4-) + H+ + NADH -> Butanoyl-CoA + NAD+ | cytosol | - | - | -
butyrate---acetoacetate CoA-transferase | acetoacetate + Butanoyl-CoA <-> Acetoacetyl-CoA + butyrate | cytosol | - | 469605.3.peg.1005 and 469605.3.peg.1006 | -
acetoacetyl-CoA reductase reversible | Acetoacetyl-CoA + H+ + NADPH -> (S)-3-hydroxybutanoyl-CoA(4-) + NADP+ | cytosol | - | 469605.3.peg.1414 | -
Butanal:NAD+ oxidoreductase | Butanal + CoA + NAD+ <-> Butanoyl-CoA + H+ + NADH | cytosol | - | - | -
Butyryl-CoA:acetate CoA-transferase | acetate + Butanoyl-CoA -> Acetyl-CoA + butyrate | cytosol | - | - | -
3-keto-5-aminohexanoate cleavage enzyme | 3-keto-5-aminohexanoate + Acetyl-CoA -> L-3-Aminobutyryl-CoA + acetoacetate | cytosol | - | - | -
acetyl-CoA: 4-hydroxybutanoate CoA transferase | 4-Hydroxybutanoate + Acetyl-CoA <-> 4-Hydroxybutyryl-CoA + acetate | cytosol | - | 469605.3.peg.1581 or 469605.3.peg.1700 | -
3-hydroxybutyryl-CoA dehydratase | 4-Hydroxybutyryl-CoA <-> 3-Butenoyl-CoA + H2O | cytosol | - | 469605.3.peg.1698 | -
(E)-Glutaconate CoA-transferase (glutarate) | Acetyl-CoA + Glutarate <-> acetate + glutaryl-CoA(5-) | cytosol | - | - | -
Glutaryl-CoA dehydrogenase | FAD + glutaryl-CoA(5-) + H+ -> FADH2 + Glutaconoyl-CoA | cytosol | - | - | -
glutaryl-CoA dehydrogenase | FAD + glutaryl-CoA(5-) + H+ -> crotonoyl-CoA(4-) + CO2 + FADH2 | cytosol | - | - | -
Conversion of crotonoyl-CoA to butyryl-CoA by Bcd-Etf complex | crotonoyl-CoA(4-) + Oxidized ferredoxin + 2 H+ + 2 NADH <-> Butanoyl-CoA + Reduced ferredoxin + 2 NAD+ | cytosol | - | - | -
Ferredoxin:NAD oxidoreductase, generating a proton motive force | Reduced ferredoxin [cytosol] + NAD+ [cytosol] <-> Oxidized ferredoxin [cytosol] + H+ [extracellular space] + NADH [cytosol] | several | - | - | -
4-Hydroxybutanoate:NAD+ oxidoreductase | 4-Hydroxybutanoate + NAD+ <-> H+ + NADH + Succinic semialdehyde | cytosol | - | - | -
succinate-semialdehyde dehydrogenase (NAD), reversible | H2O + NAD+ + Succinic semialdehyde <-> 2 H+ + NADH + Succinate | cytosol | - | - | -
succinate-semialdehyde dehydrogenase (NADP), reversible | H2O + NADP+ + Succinic semialdehyde <-> 2 H+ + NADPH + Succinate | cytosol | - | - | -

Subsystem: Butanoate metabolism